backUp (SysBioChalmers/LiverCellMetabolismSimulation): genome-scale metabolic model of Homo sapiens
File backUp.mat in the GitHub repository SysBioChalmers/LiverCellMetabolismSimulation.
Human Metabolic Reaction (HMR) 2.0 Database

The model has 8174 reactions, 5562 metabolites and 3760 genes. Metabolites by compartment: cytosol 2435, mitochondrion 719, compartment s 615, endoplasmic reticulum 604, compartment l 403, compartment p 372, Golgi apparatus 296, nucleus 118.

Subsystems (reactions, genes):
- Transport, extracellular: 1596, 327
- Exchange reactions: 461, 0
- Transport, mitochondrial: 340, 91
- Transport, endoplasmic reticular: 179, 40
- Formation and hydrolysis of cholesterol esters: 179, 4
- Leukotriene metabolism: 170, 213
- Phenylalanine, tyrosine and tryptophan biosynthesis: 161, 220
- Isolated: 150, 989
- Bile acid biosynthesis: 143, 96
- Carnitine shuttle (endoplasmic reticular): 131, 7
- Metabolism of xenobiotics by cytochrome P450: 131, 104
- Transport, lysosomal: 129, 24
- Nucleotide metabolism: 124, 156
- Arachidonic acid metabolism: 117, 108
- Transport, peroxisomal: 115, 30
- Carnitine shuttle (mitochondrial): 112, 8
- Purine metabolism: 102, 140
- Arginine and proline metabolism: 98, 64
- Transport, Golgi apparatus: 98, 31
- Sphingolipid metabolism: 95, 127
- Inositol phosphate metabolism: 91, 108
- Retinol metabolism: 86, 132
- N-glycan metabolism: 82, 70
- Glycerophospholipid metabolism: 82, 113
- Steroid metabolism: 77, 96
- Glycerolipid metabolism: 76, 74
- Omega-3 fatty acid metabolism: 75, 50
- Transport, nuclear: 75, 80
- Keratan sulfate degradation: 75, 13
- Pyrimidine metabolism: 71, 75
- prostaglandin biosynthesis: 71, 52
- Fatty acid activation (cytosolic): 67, 16
- Estrogen metabolism: 66, 74
- Folate metabolism: 65, 27
- Acyl-CoA hydrolysis: 64, 9
- Omega-6 fatty acid metabolism: 61, 39
- Glycine, serine and threonine metabolism: 59, 61
- Beta oxidation of even-chain fatty acids (mitochondrial): 59, 12
- Keratan sulfate biosynthesis: 59, 22
- Transport, lysosome to cytosol: 59, 0
- Carnitine shuttle (cytosolic): 57, 3
- Fatty acid activation (endoplasmic reticular): 55, 10
- Glycosphingolipid biosynthesis-lacto and neolacto series: 51, 27
- Beta oxidation of even-chain fatty acids (peroxisomal): 50, 6
- Vitamin E metabolism: 48, 56
- Blood group biosynthesis: 46, 17
- Chondroitin / heparan sulfate biosynthesis: 45, 43
- Valine, leucine, and isoleucine metabolism: 44, 72
- Tricarboxylic acid cycle and glyoxylate/dicarboxylate metabolism: 44, 55
- Chondroitin sulfate degradation: 44, 17
- Glycolysis / Gluconeogenesis: 41, 80
- Cysteine and methionine metabolism: 41, 53
- Alanine, aspartate and glutamate metabolism: 39, 40
- Amino sugar and nucleotide sugar metabolism: 38, 30
- Beta oxidation of unsaturated fatty acids (n-9) (peroxisomal): 38, 8
- Beta oxidation of odd-chain fatty acids (mitochondrial): 38, 11
- Glycosphingolipid biosynthesis-ganglio series: 37, 27
- Protein degradation: 36, 20
- Nicotinate and nicotinamide metabolism: 35, 49
- Linoleate metabolism: 34, 63
- Starch and sucrose metabolism: 33, 27
- Pyruvate metabolism: 33, 42
- Bile acid recycling: 33, 15
- Lysine metabolism: 32, 57
- Fatty acid biosynthesis (unsaturated): 32, 15
- Vitamin D metabolism: 32, 10
- Androgen metabolism: 31, 29
- Glycosylphosphatidylinositol (GPI)-anchor biosynthesis: 31, 27
- Fatty acid biosynthesis (even-chain): 30, 6
- Heparan sulfate degradation: 30, 13
- Fatty acid biosynthesis (odd-chain): 29, 1
- Tyrosine metabolism: 28, 31
- Cholesterol biosynthesis 1 (Bloch pathway): 27, 20
- Biopterin metabolism: 26, 10
- Pentose phosphate pathway: 25, 31
- Protein assembly: 25, 1
- Beta oxidation of unsaturated fatty acids (n-7) (mitochondrial): 25, 19
- AddedFatExchange: 23, 0
- Beta oxidation of poly-unsaturated fatty acids (mitochondrial): 22, 10
- Porphyrin metabolism: 22, 22
- Aminoacyl-tRNA biosynthesis: 21, 39
- Acylglycerides metabolism: 21, 39
- Beta oxidation of phytanic acid (peroxisomal): 21, 20
- Beta oxidation of unsaturated fatty acids (n-9) (mitochondrial): 21, 13
- Glycosphingolipid metabolism: 21, 80
- Fatty acid elongation (even-chain): 20, 15
- Pantothenate and CoA biosynthesis: 20, 16
- Serotonin and melatonin biosynthesis: 20, 54
- Galactose metabolism: 19, 27
- Other amino acid: 19, 30
- Beta oxidation of di-unsaturated fatty acids (n-6) (peroxisomal): 19, 10
- Beta oxidation of di-unsaturated fatty acids (n-6) (mitochondrial): 19, 15
- Fructose and mannose metabolism: 18, 33
- O-glycan metabolism: 18, 33
- Propanoate metabolism: 17, 46
- Histidine metabolism: 17, 53
- Glutathione metabolism: 17, 33
- Terpenoid backbone biosynthesis: 17, 15
- Pentose and glucuronate interconversions: 16, 12
- Cholesterol biosynthesis 3  (Kandustch-Russell pathway): 16, 9
- Miscellaneous: 16, 33
- Eicosanoid metabolism: 15, 18
- Ether lipid metabolism: 15, 48
- Ascorbate and aldarate metabolism: 15, 9
- beta-Alanine metabolism: 13, 17
- Beta oxidation of branched-chain fatty acids (mitochondrial): 13, 9
- Transport, lysosome to ER: 13, 0
- Fatty acid elongation (odd-chain): 12, 15
- Fatty acid desaturation (even-chain): 12, 6
- Glycosphingolipid biosynthesis-globo series: 11, 14
- Glucocorticoid biosynthesis: 11, 10
- Vitamin B6 metabolism: 11, 8
- Tryptophan metabolism: 10, 18
- Protein modification: 10, 208
- Sulfur metabolism: 10, 11
- Cholesterol metabolism: 10, 13
- Butanoate metabolism: 9, 21
- Oxidative phosphorylation: 9, 271
- ROS detoxification: 9, 4
- Fatty acid transfer reactions: 9, 12
- Biotin metabolism: 9, 4
- C5-branched dibasic acid metabolism: 8, 3
- Lipoic acid metabolism: 8, 4
- Carnitine shuttle (peroxisomal): 8, 7
- Artificial reactions: 8, 0
- Artificial: 8, 0
- Thiamine metabolism: 7, 6
- Riboflavin metabolism: 6, 14
- Fructose and Mannose metabolism: 4, 12
- Cholesterol biosynthesis 2: 4, 3
- Vitamin B12 metabolism: 3, 2
- Putative Reactions: 3, 0
- Fatty acid desaturation (odd-chain): 2, 2
- Transport, Golgi to extracellular: 2, 0
- Nitrogen metabolism: 1, 14
- Beta oxidation of odd-chain fatty acids (peroxisomal): 1, 0
- Transport, Golgi to lysosome: 1, 0